One subsystem of MGYG000318321.gff (ParkinsonLab/ChickenGIT_modeling), a genome-scale metabolic model of an organism or community that the file does not name: 6 reactions and 3 genes.

reaction | equation | compartment | EC | gene rule | PMID
L-Glutamate:NAD+ oxidoreductase (deaminating) | H2O + L-Glutamate + NAD ⇌ H+ + 2-Oxoglutarate + NH3 + NADH | cytosol | 1.4.1.2 | MGYG000318321_18_17567_16371 or MGYG000318321_1_44062_42743 | -
Butanoyl-CoA:acetate CoA-transferase | Acetate + Butyryl-CoA ⇌ Acetyl-CoA + Butyrate | cytosol | 2.8.3.8 | MGYG000318321_12_18450_17164 | -
Acetoacetyl-CoA:acetate CoA-transferase | Acetate + Acetoacetyl-CoA ⇌ Acetyl-CoA + Acetoacetate | cytosol | 2.8.3.8 | MGYG000318321_12_18450_17164 | -
3-hydroxy-5-oxohexanoyl-CoA:acetate CoA-transferase | H+ + Acetyl-CoA + 3-Hydroxy-5-oxohexanoate ⇌ Acetate + 3-Hydroxy-5-oxohexanoyl-CoA | cytosol | 2.8.3.8 | MGYG000318321_12_18450_17164 | -
Acyl-CoA:acetate CoA-transferase | Acetate + Acyl-CoA → H+ + Acetyl-CoA + Alkanate | cytosol | 2.8.3.8 | MGYG000318321_12_18450_17164 | -
Acetyl-CoA:hexanoate-CoA transferase | Acetyl-CoA + Hexanoate ⇌ Acetate + Hexanoyl-CoA | cytosol | 2.8.3.8 | MGYG000318321_12_18450_17164 | -

Genes: MGYG000318321_18_17567_16371, MGYG000318321_1_44062_42743, MGYG000318321_12_18450_17164

Subsystem: L-glutamate degradation V (via hydroxyglutarate)